Pathway: Biosynthesis of cofactors - Deinococcus grandis (part 2 of 2)
KEGG pathway dga01240
Organism: Deinococcus grandis (Prokaryotes > Bacteria > Deinococcota > Deinococcus)
Genes are placed on KEGG's reference pathway by orthology. The organism may not use every step.

## Tetrahydrofolate biosynthesis, mediated by ribA and trpF, GTP => THF (module M00840, partly present)
(4) 7,8-Dihydroneopterin => 6-(Hydroxymethyl)-7,8-dihydropterin. 7,8-Dihydroneopterin <=> Glycolaldehyde + 6-(Hydroxymethyl)-7,8-dihydropterin (R03504, EC 4.1.2.25). Catalysed by 7,8-dihydroneopterin aldolase/epimerase/oxygenase: DEGR_04770.
(5) 6-(Hydroxymethyl)-7,8-dihydropterin => 6-Hydroxymethyl-7,8-dihydropterin diphosphate. ATP + 6-(Hydroxymethyl)-7,8-dihydropterin <=> AMP + 6-Hydroxymethyl-7,8-dihydropterin diphosphate (R03503, EC 2.7.6.3). Catalysed by 2-amino-4-hydroxy-6-hydroxymethyldihydropteridine diphosphokinase: DEGR_04780.
(6) From the product of step 4: 6-(Hydroxymethyl)-7,8-dihydropterin => Dihydropteroate. 6-(Hydroxymethyl)-7,8-dihydropterin + 4-Aminobenzoate <=> Dihydropteroate + H2O (R03066, EC 2.5.1.15). Catalysed by dihydropteroate synthase: DEGR_04760.
(7) From the product of step 5: 6-Hydroxymethyl-7,8-dihydropterin diphosphate => Dihydropteroate. 6-Hydroxymethyl-7,8-dihydropterin diphosphate + 4-Aminobenzoate <=> Diphosphate + Dihydropteroate (R03067, EC 2.5.1.15). Catalysed by dihydropteroate synthase: DEGR_04760.
(8) Dihydropteroate => Dihydrofolate. ATP + Dihydropteroate + L-Glutamate <=> ADP + Orthophosphate + Dihydrofolate (R02237, EC 6.3.2.12, 6.3.2.17). Catalysed by dihydrofolate synthase / folylpolyglutamate synthase: DEGR_27710, folC (DEGR_30100).
(9) Dihydrofolate <=> Tetrahydrofolate. Tetrahydrofolate + NAD+ <=> Dihydrofolate + NADH + H+ (R00936, EC 1.5.1.3). Catalysed by dihydrofolate reductase: DEGR_31940. Alternatively: Tetrahydrofolate + NADP+ <=> Dihydrofolate + NADPH + H+ (R00939, EC 1.5.1.3). Catalysed by dihydrofolate reductase: DEGR_31940.

## De novo pyrimidine biosynthesis, glutamine (+ PRPP) => UMP (module M00051, partly present)
(1) L-Glutamine => Carbamoyl phosphate. 2 ATP + L-Glutamine + HCO3- + H2O <=> 2 ADP + Orthophosphate + L-Glutamate + Carbamoyl phosphate (R00575, EC 6.3.5.5). Catalysed by carbamoyl-phosphate synthase large subunit: carB (DEGR_01470); carbamoyl-phosphate synthase small subunit: carA (DEGR_01610).
(2) Carbamoyl phosphate => N-Carbamoyl-L-aspartate. Carbamoyl phosphate + L-Aspartate <=> Orthophosphate + N-Carbamoyl-L-aspartate (R01397, EC 2.1.3.2). Catalysed by aspartate carbamoyltransferase catalytic subunit: pyrB (DEGR_07350).
(3) N-Carbamoyl-L-aspartate => (S)-Dihydroorotate. (S)-Dihydroorotate + H2O <=> N-Carbamoyl-L-aspartate (R01993, EC 3.5.2.3). Catalysed by dihydroorotase: pyrC (DEGR_07330).
(4) (S)-Dihydroorotate => Orotate. (S)-Dihydroorotate + Quinone <=> Orotate + Hydroquinone (R01868, EC 1.3.5.2). Catalysed by dihydroorotate dehydrogenase: pyrD (DEGR_27500).
(5) Orotate + 5-Phospho-alpha-D-ribose 1-diphosphate => Orotidine 5'-phosphate. Orotidine 5'-phosphate + Diphosphate <=> Orotate + 5-Phospho-alpha-D-ribose 1-diphosphate (R01870, EC 2.4.2.10). Catalysed by orotate phosphoribosyltransferase: pyrE (DEGR_28680).
(6) Orotidine 5'-phosphate => UMP. Orotidine 5'-phosphate <=> UMP + CO2 (R00965, EC 4.1.1.23). Catalysed by orotidine-5'-phosphate decarboxylase: pyrF (DEGR_16950).

## NAD biosynthesis, tryptophan => quinolinate => NAD (module M00912, partly present)
(1) L-Tryptophan => L-Formylkynurenine. L-Tryptophan + Oxygen <=> L-Formylkynurenine (R00678, EC 1.13.11.11). Catalysed by tryptophan 2,3-dioxygenase: kynA (DEGR_32550).
(2) L-Formylkynurenine => L-Kynurenine. L-Formylkynurenine + H2O <=> Formate + L-Kynurenine (R01959, EC 3.5.1.9). Catalysed by arylformamidase: kynB (DEGR_10140).
(3) L-Kynurenine => 3-Hydroxy-L-kynurenine. Reaction R01960. No gene is listed for this step.
(4) 3-Hydroxy-L-kynurenine => 3-Hydroxyanthranilate. 3-Hydroxy-L-kynurenine + H2O <=> 3-Hydroxyanthranilate + L-Alanine (R02668, EC 3.7.1.3). Catalysed by kynureninase: kynU (DEGR_32560).
(5) 3-Hydroxyanthranilate => 2-Amino-3-carboxymuconate semialdehyde. Reaction R02665. No gene is listed for this step.
(6) 2-Amino-3-carboxymuconate semialdehyde => Quinolinate. Quinolinate + H2O <=> 2-Amino-3-carboxymuconate semialdehyde (R04293). Non-enzymatic.
(7) Quinolinate => Nicotinate D-ribonucleotide. Nicotinate D-ribonucleotide + Diphosphate + CO2 <=> Quinolinate + 5-Phospho-alpha-D-ribose 1-diphosphate (R03348, EC 2.4.2.19). Catalysed by nicotinate-nucleotide pyrophosphorylase (carboxylating): DEGR_14090.
(8) Nicotinate D-ribonucleotide => Deamino-NAD+. Reaction R03005. No gene is listed for this step.
(9) Deamino-NAD+ => NAD+. ATP + Deamino-NAD+ + Ammonia <=> AMP + Diphosphate + NAD+ (R00189, EC 6.3.1.5). Catalysed by NAD+ synthase: nadE (DEGR_20330).

## Thiamine biosynthesis, prokaryotes, AIR (+ DXP/glycine) => TMP/TPP (module M00895, partly present)
(1) Sulfur-carrier protein => Adenylyl-[sulfur-carrier protein]. Reaction R07459. No gene is listed for this step.
(2) Adenylyl-[sulfur-carrier protein] => Thiocarboxy-[sulfur-carrier protein]. Reaction R07461. No gene is listed for this step.
(3) New starting compound: Glycine => Iminoglycine. Glycine + Oxygen <=> Iminoglycine + Hydrogen peroxide (R07463, EC 1.4.3.19). Catalysed by glycine oxidase: DEGR_02130.
(4) 1-Deoxy-D-xylulose 5-phosphate + Iminoglycine + Thiocarboxy-[sulfur-carrier protein] => 2-[(2R,5Z)-2-Carboxy-4-methylthiazol-5(2H)-ylidene]ethyl phosphate. 1-Deoxy-D-xylulose 5-phosphate + Iminoglycine + Thiocarboxy-[sulfur-carrier protein] <=> 2-[(2R,5Z)-2-Carboxy-4-methylthiazol-5(2H)-ylidene]ethyl phosphate + Sulfur-carrier protein + 2 H2O (R10247, EC 2.8.1.10). Catalysed by thiazole synthase: thiG (DEGR_02120).
(5) 2-[(2R,5Z)-2-Carboxy-4-methylthiazol-5(2H)-ylidene]ethyl phosphate => 2-(2-Carboxy-4-methylthiazol-5-yl)ethyl phosphate. Reaction R09977. No gene is listed for this step.
(6) New starting compound: Aminoimidazole ribotide => 4-Amino-2-methyl-5-(phosphooxymethyl)pyrimidine. Aminoimidazole ribotide + S-Adenosyl-L-methionine <=> 4-Amino-2-methyl-5-(phosphooxymethyl)pyrimidine + 5'-Deoxyadenosine + L-Methionine + Formate + CO (R03472, EC 4.1.99.17). Catalysed by phosphomethylpyrimidine synthase: thiC (DEGR_02090).
(7) 4-Amino-2-methyl-5-(phosphooxymethyl)pyrimidine => 4-Amino-5-hydroxymethyl-2-methylpyrimidine diphosphate. ATP + 4-Amino-2-methyl-5-(phosphooxymethyl)pyrimidine <=> ADP + 4-Amino-5-hydroxymethyl-2-methylpyrimidine diphosphate (R04509, EC 2.7.4.7). Catalysed by hydroxymethylpyrimidine/phosphomethylpyrimidine kinase: DEGR_02140.
(8) 4-Amino-5-hydroxymethyl-2-methylpyrimidine diphosphate + 2-(2-Carboxy-4-methylthiazol-5-yl)ethyl phosphate => Thiamin monophosphate. 4-Amino-5-hydroxymethyl-2-methylpyrimidine diphosphate + 2-(2-Carboxy-4-methylthiazol-5-yl)ethyl phosphate <=> Thiamin monophosphate + Diphosphate + CO2 (R10712, EC 2.5.1.3). Catalysed by thiamine-phosphate pyrophosphorylase: DEGR_02100.
(9) Thiamin monophosphate => Thiamin diphosphate. Reaction R00617. No gene is listed for this step.

## NAD biosynthesis, aspartate => quinolinate => NAD (module M00115, partly present)
(1) L-Aspartate => Iminoaspartate. L-Aspartate + Oxygen <=> Iminoaspartate + Hydrogen peroxide (R00481, EC 1.4.3.16). Catalysed by L-aspartate oxidase: DEGR_14100.
(2) Iminoaspartate => Quinolinate. Quinolinate + 2 H2O + Orthophosphate <=> Iminoaspartate + Glycerone phosphate (R04292, EC 2.5.1.72). Catalysed by quinolinate synthase: nadA (DEGR_14080).
(3) Quinolinate => Nicotinate D-ribonucleotide. Reaction R03348 (DEGR_14090), as in step 7 of module M00912.
(4) Nicotinate D-ribonucleotide => Deamino-NAD+. Reaction R03005. No gene is listed for this step.
(5) Deamino-NAD+ => NAD+. Reaction R00189 (nadE), as in step 9 of module M00912.

## Pantothenate biosynthesis, valine/L-aspartate => pantothenate (module M00119, partly present)
(1) L-Valine <=> 3-Methyl-2-oxobutanoic acid. L-Valine + 2-Oxoglutarate <=> 3-Methyl-2-oxobutanoic acid + L-Glutamate (R01214, EC 2.6.1.42). Catalysed by branched-chain amino acid aminotransferase: DEGR_21520.
(2) 3-Methyl-2-oxobutanoic acid => 2-Dehydropantoate. 5,10-Methylenetetrahydrofolate + 3-Methyl-2-oxobutanoic acid + H2O <=> Tetrahydrofolate + 2-Dehydropantoate (R01226, EC 2.1.2.11). Catalysed by 3-methyl-2-oxobutanoate hydroxymethyltransferase: panB (DEGR_29350).
(3) 2-Dehydropantoate => (R)-Pantoate. Reaction R02472. No gene is listed for this step.
(4) New starting compound: L-Aspartate => beta-Alanine. L-Aspartate <=> beta-Alanine + CO2 (R00489, EC 4.1.1.11). Catalysed by aspartate 1-decarboxylase: panD (DEGR_20780).
(5) (R)-Pantoate + beta-Alanine => Pantothenate. ATP + (R)-Pantoate + beta-Alanine <=> AMP + Diphosphate + Pantothenate (R02473, EC 6.3.2.1). Catalysed by pantoate--beta-alanine ligase: panC (DEGR_15350).

## C1-unit interconversion, prokaryotes (module M00140, partly present)
(1) Tetrahydrofolate => 5,10-Methylenetetrahydrofolate. 5,10-Methylenetetrahydrofolate + Glycine + H2O <=> Tetrahydrofolate + L-Serine (R00945, EC 2.1.2.1). Catalysed by glycine hydroxymethyltransferase: glyA (DEGR_27780).
(2) 5,10-Methylenetetrahydrofolate <=> 5,10-Methenyltetrahydrofolate. 5,10-Methylenetetrahydrofolate + NADP+ <=> 5,10-Methenyltetrahydrofolate + NADPH (R01220, EC 1.5.1.5). Catalysed by methylenetetrahydrofolate dehydrogenase (NADP+) / methenyltetrahydrofolate cyclohydrolase: folD_1 (DEGR_14970), folD_2 (DEGR_18400).
(3) 5,10-Methenyltetrahydrofolate <=> 10-Formyltetrahydrofolate. 5,10-Methenyltetrahydrofolate + H2O <=> 10-Formyltetrahydrofolate + H+ (R01655, EC 3.5.4.9). Catalysed by methylenetetrahydrofolate dehydrogenase (NADP+) / methenyltetrahydrofolate cyclohydrolase: folD_1, folD_2.
(4) 10-Formyltetrahydrofolate => Tetrahydrofolate. Reaction R00943. No gene is listed for this step.

## Further reactions
Sirohydrochlorin => Cobalt-sirohydrochlorin. Sirohydrochlorin + Cobalt ion <=> Cobalt-sirohydrochlorin + 2 H+ (R05807, EC 4.99.1.3). Catalysed by sirohydrochlorin cobaltochelatase: DEGR_03080.
Cobyrinate => Cob(II)yrinate a,c diamide. Cobyrinate + 2 L-Glutamine + 2 ATP + 2 H2O <=> Cob(II)yrinate a,c diamide + 2 L-Glutamate + 2 ADP + 2 Orthophosphate (R05815, EC 6.3.5.11). Catalysed by cobyrinic acid a,c-diamide synthase: DEGR_33250.
(1R,6R)-6-Hydroxy-2-succinylcyclohexa-2,4-diene-1-carboxylate => 2-Succinylbenzoate. 2-Succinylbenzoate + H2O <=> (1R,6R)-6-Hydroxy-2-succinylcyclohexa-2,4-diene-1-carboxylate (R04031, EC 4.2.1.113). Catalysed by o-succinylbenzoate synthase: menC (DEGR_04730).
1,4-Dihydroxy-2-naphthoyl-CoA => 1,4-Dihydroxy-2-naphthoate. 1,4-Dihydroxy-2-naphthoyl-CoA + H2O <=> 1,4-Dihydroxy-2-naphthoate + CoA (R07262, EC 3.1.2.28). Catalysed by 1,4-dihydroxy-2-naphthoyl-CoA hydrolase: DEGR_00340.
Hydrogenobyrinate => Hydrogenobyrinate a,c diamide. Hydrogenobyrinate + 2 L-Glutamine + 2 ATP + 2 H2O <=> Hydrogenobyrinate a,c diamide + 2 Orthophosphate + 2 L-Glutamate + 2 ADP (R05224, EC 6.3.5.9). Catalysed by cobyrinic acid a,c-diamide synthase: DEGR_33250.
Demethylmenaquinol => Menaquinol. Demethylmenaquinol + S-Adenosyl-L-methionine <=> Menaquinol + S-Adenosyl-L-homocysteine (R09736, EC 2.1.1.163). Catalysed by demethylmenaquinone methyltransferase / 2-methoxy-6-polyprenyl-1,4-benzoquinol methylase: menG (DEGR_01730).
4-Hydroxybenzoate + all-trans-Polyprenyl diphosphate => 4-Hydroxy-3-polyprenylbenzoate. all-trans-Polyprenyl diphosphate + 4-Hydroxybenzoate <=> 4-Hydroxy-3-polyprenylbenzoate + Diphosphate (R05000, EC 2.5.1.39). Catalysed by 4-hydroxybenzoate polyprenyltransferase: DEGR_01220.
4-Hydroxy-3-polyprenylbenzoate => 2-Polyprenylphenol. 2-Polyprenylphenol + CO2 <=> 4-Hydroxy-3-polyprenylbenzoate (R04985, EC 4.1.1.98). Catalysed by 4-hydroxy-3-polyprenylbenzoate decarboxylase: DEGR_01170; flavin prenyltransferase: ubiX (DEGR_31180).
2-Methoxy-6-all-trans-polyprenyl-1,4-benzoquinol => 5-Methoxy-2-methyl-3-(all-trans-polyprenyl)benzene-1,4-diol. S-Adenosyl-L-methionine + 2-Methoxy-6-all-trans-polyprenyl-1,4-benzoquinol <=> S-Adenosyl-L-homocysteine + 5-Methoxy-2-methyl-3-(all-trans-polyprenyl)benzene-1,4-diol (R09737, EC 2.1.1.201). Catalysed by demethylmenaquinone methyltransferase / 2-methoxy-6-polyprenyl-1,4-benzoquinol methylase: menG.
D-Fructose 6-phosphate => D-Mannose 6-phosphate. D-Mannose 6-phosphate <=> D-Fructose 6-phosphate (R00772, EC 5.3.1.8). Catalysed by mannose-6-phosphate isomerase: DEGR_33730.
L-Gulonate => L-Gulono-1,4-lactone. L-Gulono-1,4-lactone + H2O <=> L-Gulonate (R02933, EC 3.1.1.17). Catalysed by gluconolactonase: DEGR_02870.
Pyridoxine phosphate => Pyridoxal phosphate. Pyridoxine phosphate + Oxygen <=> Hydrogen peroxide + Pyridoxal phosphate (R00278, EC 1.4.3.5). Catalysed by pyridoxamine 5'-phosphate oxidase: pdxH (DEGR_17150).
Thiamine => Thiamin diphosphate. ATP + Thiamine <=> AMP + Thiamin diphosphate (R00619, EC 2.7.6.2). Catalysed by thiamine pyrophosphokinase: DEGR_09650.
(2R)-O-Phospho-3-sulfolactate => (2R)-3-Sulfolactate. (2R)-O-Phospho-3-sulfolactate + H2O <=> (2R)-3-Sulfolactate + Orthophosphate (R05789, EC 3.1.3.71). Catalysed by 2-phosphosulfolactate phosphatase: comB (DEGR_09580).
3-Aminopropanal => beta-Alanine. 3-Aminopropanal + NAD+ + H2O <=> beta-Alanine + NADH + H+ (R00904, EC 1.2.1.3). Catalysed by aldehyde dehydrogenase (NAD+): putA (DEGR_03230).
D-Ribose 5-phosphate + D-Glyceraldehyde 3-phosphate + L-Glutamine => Pyridoxal phosphate. D-Ribose 5-phosphate + D-Glyceraldehyde 3-phosphate + L-Glutamine <=> Pyridoxal phosphate + L-Glutamate + 3 H2O + Orthophosphate (R10089, EC 4.3.3.6). Catalysed by pyridoxal 5'-phosphate synthase pdxS subunit: pdxS (DEGR_12250); pyridoxal 5'-phosphate synthase pdxT subunit: pdxT (DEGR_12260).
(R)-2-Hydroxybutane-1,2,4-tricarboxylate <=> Homoisocitrate (R09720, EC 4.2.1.114). Catalysed by methanogen homoaconitase large subunit: leuC1 (DEGR_14160); methanogen homoaconitase small subunit: leuD1 (DEGR_14180).
(R)-(Homo)2-citrate <=> (-)-threo-Iso(homo)2-citrate (R10391, EC 4.2.1.114). Catalysed by methanogen homoaconitase large subunit: leuC1; methanogen homoaconitase small subunit: leuD1.
(R)-(Homo)3-citrate <=> (-)-threo-Iso(homo)3-citrate (R10394, EC 4.2.1.114). Catalysed by methanogen homoaconitase large subunit: leuC1; methanogen homoaconitase small subunit: leuD1.
4-Amino-4-deoxychorismate => 4-Aminobenzoate. 4-Amino-4-deoxychorismate <=> 4-Aminobenzoate + Pyruvate (R05553, EC 4.1.3.38). Catalysed by 4-amino-4-deoxychorismate lyase: DEGR_27900.
Phylloquinone => Phylloquinol. Phylloquinone + NADH + H+ <=> Phylloquinol + NAD+ (R03816, EC 1.6.5.2). Catalysed by NAD(P)H dehydrogenase (quinone): DEGR_05750; NAD(P)H dehydrogenase (quinone): DEGR_15800.
Heme => Heme O. Heme + H2O + trans,trans-Farnesyl diphosphate <=> Heme O + Diphosphate (R07411, EC 2.5.1.141). Catalysed by heme o synthase: ctaB (DEGR_29390).
Heme O => Heme A. Heme O + H2O + 2 Acceptor <=> Heme A + 2 Reduced acceptor (R07412, EC 1.17.99.9). Catalysed by heme a synthase: DEGR_29380.
GTP => 7,8-Dihydroneopterin 3'-triphosphate. GTP + H2O <=> 7,8-Dihydroneopterin 3'-triphosphate + Formate (R00424, EC 3.5.4.16). Catalysed by GTP cyclohydrolase IA: folE (DEGR_07260).
7,8-Dihydroneopterin 3'-triphosphate => 6-Pyruvoyltetrahydropterin. 7,8-Dihydroneopterin 3'-triphosphate <=> 6-Pyruvoyltetrahydropterin + Triphosphate (R04286, EC 4.2.3.12). Catalysed by 6-pyruvoyltetrahydropterin/6-carboxytetrahydropterin synthase: queD (DEGR_31290).
4-Methyl-5-(2-phosphooxyethyl)thiazole + 4-Amino-5-hydroxymethyl-2-methylpyrimidine diphosphate => Thiamin monophosphate. 4-Amino-5-hydroxymethyl-2-methylpyrimidine diphosphate + 4-Methyl-5-(2-phosphooxyethyl)thiazole <=> Diphosphate + Thiamin monophosphate (R03223, EC 2.5.1.3). Catalysed by thiamine-phosphate pyrophosphorylase: DEGR_02100.
Menaquinone => Menaquinol. Menaquinone + H+ + NADH <=> Menaquinol + NAD+ (R02964, EC 1.6.5.2). Catalysed by NAD(P)H dehydrogenase (quinone): DEGR_05750; NAD(P)H dehydrogenase (quinone): DEGR_15800.
Dihydrofolate <=> Folate. Dihydrofolate + NAD+ <=> Folate + NADH + H+ (R02235, EC 1.5.1.3). Catalysed by dihydrofolate reductase: DEGR_31940.
Folate => Tetrahydrofolate. Tetrahydrofolate + 2 NAD+ <=> Folate + 2 NADH + 2 H+ (R00937, EC 1.5.1.3). Catalysed by dihydrofolate reductase: DEGR_31940.
Tetrahydrofolate <=> THF-L-glutamate. ATP + Tetrahydrofolate + L-Glutamate <=> ADP + Orthophosphate + THF-L-glutamate (R00942, EC 6.3.2.17). Catalysed by dihydrofolate synthase / folylpolyglutamate synthase: DEGR_27710, folC.
Folate => Tetrahydrofolate. Tetrahydrofolate + 2 NADP+ <=> Folate + 2 NADPH + 2 H+ (R00940, EC 1.5.1.3). Catalysed by dihydrofolate reductase: DEGR_31940.
Dihydrofolate <=> Folate. Dihydrofolate + NADP+ <=> Folate + NADPH + H+ (R02236, EC 1.5.1.3). Catalysed by dihydrofolate reductase: DEGR_31940.
4-Amino-5-hydroxymethyl-2-methylpyrimidine => 4-Amino-2-methyl-5-(phosphooxymethyl)pyrimidine. ATP + 4-Amino-5-hydroxymethyl-2-methylpyrimidine <=> ADP + 4-Amino-2-methyl-5-(phosphooxymethyl)pyrimidine (R03471, EC 2.7.1.49). Catalysed by hydroxymethylpyrimidine/phosphomethylpyrimidine kinase: DEGR_02140.
Enzyme N6-(dihydrolipoyl)lysine <=> Enzyme N6-(lipoyl)lysine. Enzyme N6-(dihydrolipoyl)lysine + NAD+ <=> Enzyme N6-(lipoyl)lysine + NADH + H+ (R07618, EC 1.8.1.4). Catalysed by dihydrolipoyl dehydrogenase: DEGR_29860, DEGR_30230.
Pyridoxal <=> Pyridoxal phosphate. ATP + Pyridoxal <=> ADP + Pyridoxal phosphate (R00174, EC 2.7.1.35). Catalysed by pyridoxine kinase: pdxY (DEGR_04570).
L-Methionine => S-Adenosyl-L-methionine. Orthophosphate + Diphosphate + S-Adenosyl-L-methionine <=> ATP + L-Methionine + H2O (R00177, EC 2.5.1.6). Catalysed by S-adenosylmethionine synthetase: metK (DEGR_30820).
Nicotinate => Nicotinate D-ribonucleotide. Nicotinate D-ribonucleotide + Diphosphate + ADP + Orthophosphate <=> Nicotinate + 5-Phospho-alpha-D-ribose 1-diphosphate + ATP + H2O + H+ (R01724, EC 6.3.4.21). Catalysed by nicotinate phosphoribosyltransferase: DEGR_20310.
Cob(I)alamin => Cobamide coenzyme. ATP + Cob(I)alamin <=> Triphosphate + Cobamide coenzyme (R01492, EC 2.5.1.17). Catalysed by cob(I)alamin adenosyltransferase: DEGR_15060; cob(I)alamin adenosyltransferase: DEGR_34810.
Pyridoxine <=> Pyridoxine phosphate. ATP + Pyridoxine <=> ADP + Pyridoxine phosphate (R01909, EC 2.7.1.35). Catalysed by pyridoxine kinase: pdxY.
L-Cysteine => [Enzyme]-S-sulfanylcysteine. [Enzyme]-cysteine + L-Cysteine <=> [Enzyme]-S-sulfanylcysteine + L-Alanine (R07460, EC 2.8.1.7). Catalysed by cysteine desulfurase: DEGR_11300.
7,8-Dihydrobiopterin => Tetrahydrobiopterin. Tetrahydrobiopterin + NADP+ <=> 7,8-Dihydrobiopterin + NADPH + H+ (R11765, EC 1.5.1.3). Catalysed by dihydrofolate reductase: DEGR_31940.
THF-polyglutamate <=> THF-polyglutamate. ATP + THF-polyglutamate(n) + L-Glutamate <=> ADP + Orthophosphate + THF-polyglutamate(n+1) (R04241, EC 6.3.2.17). Catalysed by dihydrofolate synthase / folylpolyglutamate synthase: DEGR_27710, folC.

## Modules complete in this genome
Adenine ribonucleotide biosynthesis, IMP => ADP,ATP (M00049)
Pyrimidine ribonucleotide biosynthesis, UMP => UDP/UTP,CDP/CTP (M00052)
Coenzyme A biosynthesis, pantothenate => CoA (M00120)
Cobalamin biosynthesis, cobyrinate a,c-diamide => cobalamin (M00122)
Lipoic acid biosynthesis, plants and bacteria, octanoyl-ACP => dihydrolipoyl-E2/H (M00881)
Molybdenum cofactor biosynthesis, GTP => molybdenum cofactor (M00880)
Pyridoxal phosphate biosynthesis, R5P + glyceraldehyde-3P + glutamine => pyridoxal-P (M00916)
Menaquinone biosynthesis, futalosine pathway (M00930)
